Sulfur cycle - Rathayibacter rathayi
KEGG pathway rry01320
Organism: Rathayibacter rathayi (Prokaryotes > Bacteria > Actinomycetota > Rathayibacter)
Derived from the reference map by orthology, which does not show that the pathway is active here.
Class: Pathway map

Reactions
  Hydrogen sulfide => L-Cysteine. O-Acetyl-L-serine + Hydrogen sulfide <=> L-Cysteine + Acetate (R00897, EC 2.5.1.47). Catalysed by cysteine synthase: cysK (C1O28_10880).

Modules complete in this genome
  Cysteine biosynthesis, serine => cysteine (M00021)
